Tyrosine metabolism in Rothia dentocariosa ATCC 17931
Subsystem of AGORA2 Rothia dentocariosa ATCC 17931, a genome-scale metabolic model of Rothia dentocariosa ATCC 17931, version 2.01. It holds 4 reactions and 5 genes.

reaction | equation | compartment | EC | gene rule | PMID
34DHOXPEGOX: 3, 4-Dihydroxyphenylethyleneglycol:NAD+ Oxidoreductase | 3,4-Dihydroxymandelaldehyde + H+ + NADH <-> 3,4-Dihydroxyphenylethyleneglycol + NAD+ | cytosol | 1.1.1.1 | g.3274.peg.69 | -
L_AROND: Arogenate dehydrogenase (NAD+) | L-Arogenate + NAD+ <-> CO2 + NADH + L-tyrosine | cytosol | 1.3.1.43 | 762948.4.1594_22.peg | -
L_ARONR: Arogenate dehydrogenase (NADP+) | L-Arogenate + NADP+ <-> CO2 + NADPH + L-tyrosine | cytosol | 1.3.1.78 | g.3274.peg.643 | -
TYRTA: Tyrosine Transaminase | 2-Oxoglutarate + L-tyrosine <-> 3-(4-hydroxyphenyl)pyruvate + L-glutamate | cytosol | 2.6.1.1, 2.6.1.5, 2.6.1.57, 2.6.1.9 | 762948.4.347_21.peg or 762948.4.616_17.peg | -